iMK_draft05 (jdtibochab/sensitivityAnalysis): Amino acid metabolism: Tyrosine metabolism
Organism: an organism or community that the file does not name
4 reactions and 6 genes.
The model file names no subsystems; reactions are grouped by the subsystem or pathway that their identifiers have in BiGG, VMH, KEGG or MetaCyc, so a group may be only a fragment of its pathway.

1. Fumarylacetoacetase, EC 3.7.1.2
   4 Fumarylacetoacetate C8H6O6 + H2O -> Acetoacetate + Fumarate + H+  (cytosol)
   Genes: CylT004269-RA or CylT007751-RA or CylT010876-RA
   Note: Reaction included by getModelFromHomology

2. Tyrosine transaminase, EC 2.6.1.1, 2.6.1.5, 2.6.1.57, 2.6.1.9
   2-Oxoglutarate + L-Tyrosine <-> 3-(4-Hydroxyphenyl)pyruvate + L-Glutamate  (cytosol)
   Genes: CylT005740-RA or CylT027865-RA
   Note: Reaction included by getModelFromHomology

3. 4 Hydroxyphenylpyruvateoxygen oxidoreductase, EC 1.13.11.27
   3-(4-Hydroxyphenyl)pyruvate + O2 -> CO2 + Homogentisate C8H7O4  (cytosol)
   Genes: CylT000621-RA
   Note: Reaction included by getModelFromHomology

4. Homogentisateoxygen 1 2 oxidoreductase  decyclizing, EC 1.13.11.5
   Homogentisate C8H7O4 + O2 -> 4 Maleylacetoacetate C8H6O6 + H+  (cytosol)
   Genes: CylT007751-RA or CylT010876-RA
   Note: Reaction included by getModelFromHomology